Murein Recycling in Escherichia coli str. K-12 substr. MG1655
Subsystem of galanaerobicNO3 (SBRG/MetPath), a genome-scale metabolic model of Escherichia coli str. K-12 substr. MG1655. It holds 38 reactions and 29 genes.

1. D-alanine-D-alanine dipeptidase (ALAALAD), EC 3.4.13.22
   D-Alanyl-D-alanine + H2O -> 2 D-Alanine  (cytosol)
   Genes: ddpX [b1488]

2. Murein D,D-endopeptidase (murein3px4p) (periplasm) (MDDEP2pp)
   H2O + Two disacharide linked murein units, tripeptide crosslinked tetrapeptide (A2pm->D-ala) (middle of chain) -> Two linked disacharide tetrapeptide and tripeptide murein units (uncrosslinked, middle of chain)  (periplasm)
   Genes: dacB [b3182] or mepA [b2328] or pbpG [b2134]

3. Murein lytic transglycosylase (murein4p3p) (periplasm) (MLTGY2pp)
   Two linked disacharide tetrapeptide and tripeptide murein units (uncrosslinked, middle of chain) -> N-Acetyl-D-glucosamine(anhydrous)N-Acetylmuramyl-tripeptide + N-Acetyl-D-glucosamine(anhydrous)N-Acetylmuramyl-tetrapeptide  (periplasm)
   Genes: emtA [b1193] or mltF [b2558] or mltC [b2963] or slt [b4392] or mltA [b2813] or mltB [b2701]

4. N-Acetyl-D-glucosamine(anhydrous)N-Acetylmuramyl-tripeptide amidase (periplasm) (AGM3PApp)
   N-Acetyl-D-glucosamine(anhydrous)N-Acetylmuramyl-tripeptide + H2O -> L-alanine-D-glutamate-meso-2,6-diaminoheptanedioate + N-Acetyl-D-glucosamine(anhydrous)N-Acetylmuramic acid  (periplasm)
   Genes: amiA [b2435] or amiC [b2817] or amiB [b4169]

5. Tripeptide (LalaDgluMdap) transport via ABC system (periplasm) (3PEPTabcpp)
   ATP [cytosol] + H2O [cytosol] + L-alanine-D-glutamate-meso-2,6-diaminoheptanedioate [periplasm] -> L-alanine-D-glutamate-meso-2,6-diaminoheptanedioate [cytosol] + ADP [cytosol] + H+ [cytosol] + Phosphate [cytosol]
   Genes: mppA [b1329] and oppB [b1244] and oppC [b1245] and oppD [b1246] and oppF [b1247]

6. L-alanyl-gamma-D-glutamyl-meso-diaminopimelate hydrolase (LADGMDH)
   L-alanine-D-glutamate-meso-2,6-diaminoheptanedioate + H2O -> Meso-2,6-Diaminoheptanedioate + L-alanine-D-glutamate  (cytosol)
   Genes: mpaA [b1326]

7. L-alanyl-gamma-glutamate epimerase (ALAGLUE), EC 5.1.1.20
   L-alanine-D-glutamate <-> L-alanine-L-glutamate  (cytosol)
   Genes: ycjG [b1325]

8. L-alanyl-gamma-L-glutamate peptidase (LALGP), EC 3.4.13.18
   L-alanine-L-glutamate + H2O -> L-Alanine + L-Glutamate  (cytosol)
   Genes: pepD [b0237]

9. UDP-N-acetylmuramate:L-alanyl-gamma-D-glutamyl-meso-diaminopimelate ligase (UM3PL)
   L-alanine-D-glutamate-meso-2,6-diaminoheptanedioate + ATP + UDP-N-acetylmuramate -> ADP + H+ + Phosphate + UDP-N-acetylmuramoyl-L-alanyl-D-gamma-glutamyl-meso-2,6-diaminopimelate  (cytosol)
   Genes: mpl [b4233]

10. GlcNAc-anhMurNAc transport in via proton symport (periplasm) (AGMt2pp)
   N-Acetyl-D-glucosamine(anhydrous)N-Acetylmuramic acid [periplasm] + H+ [periplasm] -> N-Acetyl-D-glucosamine(anhydrous)N-Acetylmuramic acid [cytosol] + H+ [cytosol]
   Genes: ampG [b0433]

11. N-Acetyl-D-glucosamine(anhydrous)N-Acetylmuramyl beta -1,4-N-acetylglucosaminidase (AGMH)
   N-Acetyl-D-glucosamine(anhydrous)N-Acetylmuramic acid + H2O -> N-Acetyl-D-glucosamine + 1,6-anhydrous-N-Acetylmuramate  (cytosol)
   Genes: nagZ [b1107]

12. N-acetylglucosamine kinase (ACGAMK), EC 2.7.1.59
   N-Acetyl-D-glucosamine + ATP -> N-Acetyl-D-glucosamine 6-phosphate + ADP + H+  (cytosol)
   Genes: nagK [b1119]

13. 1,6-anhydrous-N-Acetylmuramate kinase (ANHMK)
   1,6-anhydrous-N-Acetylmuramate + ATP + H2O -> N-acetylmuramate 6-phosphate + ADP + H+  (cytosol)
   Genes: anmK [b1640]

14. GlcNAc-anhMurNAc tripeptide transport in via proton symport (periplasm) (AGM3Pt2pp)
   N-Acetyl-D-glucosamine(anhydrous)N-Acetylmuramyl-tripeptide [periplasm] + H+ [periplasm] -> N-Acetyl-D-glucosamine(anhydrous)N-Acetylmuramyl-tripeptide [cytosol] + H+ [cytosol]
   Genes: ampG [b0433]

15. N-Acetyl-D-glucosamine(anhydrous)N-Acetylmuramyl-tripeptide amidase (AGM3PA)
   N-Acetyl-D-glucosamine(anhydrous)N-Acetylmuramyl-tripeptide + H2O -> L-alanine-D-glutamate-meso-2,6-diaminoheptanedioate + N-Acetyl-D-glucosamine(anhydrous)N-Acetylmuramic acid  (cytosol)
   Genes: ampD [b0110]

16. N-Acetyl-D-glucosamine(anhydrous)N-Acetylmuramyl-tripeptide beta -1,4-N-acetylglucosaminidase (AGM3PH)
   N-Acetyl-D-glucosamine(anhydrous)N-Acetylmuramyl-tripeptide + H2O -> N-Acetyl-D-glucosamine + 1,6-anhydrous-N-Acetylmuramyl-tripeptide  (cytosol)
   Genes: nagZ [b1107]

17. Anhydrous-N-Acetylmuramyl-tripeptide amidase (AM3PA)
   1,6-anhydrous-N-Acetylmuramyl-tripeptide + H2O -> L-alanine-D-glutamate-meso-2,6-diaminoheptanedioate + 1,6-anhydrous-N-Acetylmuramate  (cytosol)
   Genes: ampD [b0110]

18. N-Acetyl-D-glucosamine(anhydrous)N-Acetylmuramyl-tetrapeptide amidase (periplasm) (AGM4PApp)
   N-Acetyl-D-glucosamine(anhydrous)N-Acetylmuramyl-tetrapeptide + H2O -> L-alanine-D-glutamate-meso-2,6-diaminoheptanedioate-D-alanine + N-Acetyl-D-glucosamine(anhydrous)N-Acetylmuramic acid  (periplasm)
   Genes: amiA [b2435] or amiC [b2817] or amiB [b4169]

19. Tetrapeptide L,D-carboxypeptidase (periplasm) (4PCPpp)
   L-alanine-D-glutamate-meso-2,6-diaminoheptanedioate-D-alanine + H2O -> L-alanine-D-glutamate-meso-2,6-diaminoheptanedioate + D-Alanine  (periplasm)

20. Tetrapeptide (LalaDgluMdapDala) transport via ABC system (periplasm) (4PEPTabcpp)
   ATP [cytosol] + H2O [cytosol] + L-alanine-D-glutamate-meso-2,6-diaminoheptanedioate-D-alanine [periplasm] -> L-alanine-D-glutamate-meso-2,6-diaminoheptanedioate-D-alanine [cytosol] + ADP [cytosol] + H+ [cytosol] + Phosphate [cytosol]
   Genes: oppA [b1243] and oppB [b1244] and oppC [b1245] and oppD [b1246] and oppF [b1247]

21. Tetrapeptide L,D-carboxypeptidase (4PCP)
   L-alanine-D-glutamate-meso-2,6-diaminoheptanedioate-D-alanine + H2O -> L-alanine-D-glutamate-meso-2,6-diaminoheptanedioate + D-Alanine  (cytosol)
   Genes: ldcA [b1192]

22. UDP-N-acetylmuramate:L-alanyl-gamma-D-glutamyl-meso-diaminopimelate-D-alanine ligase (UM4PL)
   L-alanine-D-glutamate-meso-2,6-diaminoheptanedioate-D-alanine + ATP + UDP-N-acetylmuramate -> ADP + H+ + Phosphate + UDP-N-acetylmuramoyl-L-alanyl-D-gamma-glutamyl-meso-2,6-diaminopimelate-D-alanine  (cytosol)
   Genes: mpl [b4233]

23. UDP-N-acetylmuramoyl-L-alanyl-D-gamma-glutamyl-meso-2,6-diaminopimelate-D-alanine L,D-carboxypeptidase (UM4PCP)
   H2O + UDP-N-acetylmuramoyl-L-alanyl-D-gamma-glutamyl-meso-2,6-diaminopimelate-D-alanine -> D-Alanine + UDP-N-acetylmuramoyl-L-alanyl-D-gamma-glutamyl-meso-2,6-diaminopimelate  (cytosol)
   Genes: ldcA [b1192]

24. N-Acetyl-D-glucosamine(anhydrous)N-Acetylmuramyl-tetrapeptide L,D-carboxypeptidase (periplasmic) (AGM4PCPpp)
   N-Acetyl-D-glucosamine(anhydrous)N-Acetylmuramyl-tetrapeptide + H2O -> D-Alanine + N-Acetyl-D-glucosamine(anhydrous)N-Acetylmuramyl-tripeptide  (periplasm)

25. GlcNAc-anhMurNAc tetrapeptide transport in via proton symport (periplasm) (AGM4Pt2pp)
   N-Acetyl-D-glucosamine(anhydrous)N-Acetylmuramyl-tetrapeptide [periplasm] + H+ [periplasm] -> N-Acetyl-D-glucosamine(anhydrous)N-Acetylmuramyl-tetrapeptide [cytosol] + H+ [cytosol]
   Genes: ampG [b0433]

26. N-Acetyl-D-glucosamine(anhydrous)N-Acetylmuramyl-tetrapeptide amidase (AGM4PA)
   N-Acetyl-D-glucosamine(anhydrous)N-Acetylmuramyl-tetrapeptide + H2O -> L-alanine-D-glutamate-meso-2,6-diaminoheptanedioate-D-alanine + N-Acetyl-D-glucosamine(anhydrous)N-Acetylmuramic acid  (cytosol)
   Genes: ampD [b0110]

27. N-Acetyl-D-glucosamine(anhydrous)N-Acetylmuramyl-tetrapeptide L,D-carboxypeptidase (AGM4PCP)
   N-Acetyl-D-glucosamine(anhydrous)N-Acetylmuramyl-tetrapeptide + H2O -> D-Alanine + N-Acetyl-D-glucosamine(anhydrous)N-Acetylmuramyl-tripeptide  (cytosol)
   Genes: ldcA [b1192]

28. N-Acetyl-D-glucosamine(anhydrous)N-Acetylmuramyl-tetrapeptide beta -1,4-N-acetylglucosaminidase (AGM4PH)
   N-Acetyl-D-glucosamine(anhydrous)N-Acetylmuramyl-tetrapeptide + H2O -> N-Acetyl-D-glucosamine + 1,6-anhydrous-N-Acetylmuramyl-tetrapeptide  (cytosol)
   Genes: nagZ [b1107]

29. Anhydrous-N-Acetylmuramyl-tetrapeptide amidase (AM4PA)
   1,6-anhydrous-N-Acetylmuramyl-tetrapeptide + H2O -> L-alanine-D-glutamate-meso-2,6-diaminoheptanedioate-D-alanine + 1,6-anhydrous-N-Acetylmuramate  (cytosol)
   Genes: ampD [b0110]

30. Anhydrous-N-Acetylmuramyl-tetrapeptide L,D-carboxypeptidase (AM4PCP)
   1,6-anhydrous-N-Acetylmuramyl-tetrapeptide + H2O -> D-Alanine + 1,6-anhydrous-N-Acetylmuramyl-tripeptide  (cytosol)
   Genes: ldcA [b1192]

31. Murein D,D-endopeptidase (murein5px4p) (periplasm) (MDDEP3pp)
   H2O + Two disacharide linked murein units, pentapeptide crosslinked tetrapeptide (A2pm->D-ala) (middle of chain) -> Two linked disacharide pentapeptide and tetrapeptide murein units (uncrosslinked, middle of chain)  (periplasm)
   Genes: dacB [b3182] or mepA [b2328] or pbpG [b2134]

32. Murein D,D-endopeptidase (murein4px4px4p) (periplasm) (MDDEP4pp)
   H2O + Three disacharide linked murein units (tetrapeptide crosslinked tetrapeptide (A2pm->D-ala) & tetrapeptide corsslinked tetrapeptide (A2pm->D-ala)) (middle of chain) -> Three disacharide linked murein units (tetrapeptide crosslinked tetrapeptide (A2pm->D-ala), one uncrosslinked tetrapaptide) (middle of chain)  (periplasm)
   Genes: dacB [b3182] or mepA [b2328] or pbpG [b2134]

33. Murein lytic transglycosylase (murein4px4p4p) (periplasm) (MLTGY4pp)
   Three disacharide linked murein units (tetrapeptide crosslinked tetrapeptide (A2pm->D-ala), one uncrosslinked tetrapaptide) (middle of chain) -> N-Acetyl-D-glucosamine(anhydrous)N-Acetylmuramyl-tetrapeptide + Two disacharide linked murein units, tetrapeptide corsslinked tetrapeptide (A2pm->D-ala) (middle of chain)  (periplasm)
   Genes: mltB [b2701] or emtA [b1193] or mltC [b2963] or mltF [b2558] or slt [b4392] or mltA [b2813]

34. Murein D,D-endopeptidase (murein4px4p) (periplasm) (MDDEP1pp)
   H2O + Two disacharide linked murein units, tetrapeptide corsslinked tetrapeptide (A2pm->D-ala) (middle of chain) -> Two linked disacharide tetrapeptide murein units (uncrosslinked, middle of chain)  (periplasm)
   Genes: dacB [b3182] or mepA [b2328] or pbpG [b2134]

35. Murein lytic transglycosylase (murein4p4p) (periplasm) (MLTGY1pp)
   Two linked disacharide tetrapeptide murein units (uncrosslinked, middle of chain) -> 2 N-Acetyl-D-glucosamine(anhydrous)N-Acetylmuramyl-tetrapeptide  (periplasm)
   Genes: mltF [b2558] or mltC [b2963] or slt [b4392] or mltA [b2813] or mltB [b2701] or emtA [b1193]

36. Murein L,D-endopeptidase (murein3px3p) (periplasm) (MLDEP1pp)
   H2O + Two disacharide linked murein units, tripeptide crosslinked tripeptide (A2pm->A2pm) (middle of chain) -> Two linked disacharide tripeptide murein units (uncrosslinked, middle of chain)  (periplasm)

37. Murein lytic transglycosylase (murein3p3p) (periplasm) (MLTGY3pp)
   Two linked disacharide tripeptide murein units (uncrosslinked, middle of chain) -> 2 N-Acetyl-D-glucosamine(anhydrous)N-Acetylmuramyl-tripeptide  (periplasm)
   Genes: emtA [b1193] or mltC [b2963] or mltF [b2558] or slt [b4392] or mltA [b2813] or mltB [b2701]

38. Murein L,D-endopeptidase (murein5px3p) (periplasm) (MLDEP2pp)
   H2O + Two disacharide linked murein units, pentapeptide corsslinked tripeptide (A2pm->A2pm) (middle of chain) -> Two linked disacharide pentapeptide and tripeptide murein units (uncrosslinked, middle of chain)  (periplasm)